One subsystem of 1950378.0 (lanl/friendlyNets), a genome-scale metabolic model of Bacteroidales bacterium UBA1176: 3 reactions and 5 genes.
The model file names no subsystems; reactions are grouped by the subsystem or pathway that their identifiers have in BiGG, VMH, KEGG or MetaCyc, so a group may be only a fragment of its pathway.

1. Glutathione:hydrogen-peroxide oxidoreductase, EC 1.11.1.9
   2 GSH + H2O2 => Oxidized glutathione + 2 H2O  (cytosol)
   Genes: MDA3823054.1

2. glutathione gamma-glutamylaminopeptidase, EC 2.3.2.2, 3.4.19.13
   H2O + GSH <=> L-Glutamate + Cys-Gly  (cytosol)
   Genes: MDA3821278.1

3. L-cysteinylglycine dipeptidase, EC 3.4.11.1, 3.4.11.2, 3.4.11.23
   H2O + Cys-Gly <=> Glycine + L-Cysteine  (cytosol)
   Genes: MDA3822198.1 or MDA3822746.1 or MDA3822632.1 or MDA3822198.1

Genes: MDA3822198.1, MDA3822746.1, MDA3822632.1, MDA3823054.1, MDA3821278.1

Subsystem: Glutathione metabolism